A KEGG organism pathway
Organism: Corvus cornix (hooded crow) (Eukaryotes > Animals > Birds > Passeriformes) (part 4 of 13)
Derived from the reference map by orthology, which does not show that the pathway is active here.

Reaction sequence 43:
Step 1: Acetyl-CoA <=> Malonyl-CoA. ATP + Acetyl-CoA + HCO3- <=> ADP + Orthophosphate + Malonyl-CoA (R00742, EC 6.4.1.2). Catalysed by acetyl-CoA carboxylase / biotin carboxylase 2: ACACB (104688808); acetyl-CoA carboxylase / biotin carboxylase 1: ACACA (104690985).
Step 2: Malonyl-CoA <=> Malonyl-[acyl-carrier protein]. Malonyl-CoA + Acyl-carrier protein <=> CoA + Malonyl-[acyl-carrier protein] (R01626, EC 2.3.1.39, 2.3.1.85). Catalysed by [acyl-carrier-protein] S-malonyltransferase: MCAT (104696475); fatty acid synthase, animal type: FASN.
Step 3: From the substrate of step 1: Acetyl-CoA <=> Acetyl-[acyl-carrier protein]. Acetyl-CoA + Acyl-carrier protein <=> CoA + Acetyl-[acyl-carrier protein] (R01624, EC 2.3.1.85). Catalysed by fatty acid synthase, animal type: FASN.
Step 4: Acetyl-[acyl-carrier protein] + Malonyl-[acyl-carrier protein] <=> Acetoacetyl-[acp]. Reaction R04355 (FASN, OXSM), as in step 1 of reaction sequence 1.

Reaction sequence 44:
Step 1: sn-Glycerol 3-phosphate <=> 1-Acyl-sn-glycerol 3-phosphate. sn-Glycerol 3-phosphate + Acyl-CoA <=> 1-Acyl-sn-glycerol 3-phosphate + CoA (R00851, EC 2.3.1.15). Catalysed by glycerol-3-phosphate O-acyltransferase 1/2: GPAT2 (104683177), GPAM (104695271); glycerol-3-phosphate O-acyltransferase 3/4: GPAT4 (104694858), 104697247, 104697251.
Step 2: 1-Acyl-sn-glycerol 3-phosphate <=> Phosphatidate. Phosphatidate + CoA <=> 1-Acyl-sn-glycerol 3-phosphate + Acyl-CoA (R02241, EC 2.3.1.51). Catalysed by lysophosphatidate acyltransferase: AGPAT2 (104688493), 104695781, 120411386; lysocardiolipin and lysophospholipid acyltransferase: LCLAT1 (104685577); lysophospholipid acyltransferase 1/2: MBOAT2 (104685512), MBOAT1 (104691465); lysophosphatidic acid acyltransferase / lysophosphatidylinositol acyltransferase: AGPAT4 (104684352), AGPAT3 (104686252); lysophosphatidiate acyltransferase: AGPAT5 (104694454).
Step 3: Phosphatidate <=> 1,2-Diacyl-sn-glycerol. Phosphatidate + H2O <=> 1,2-Diacyl-sn-glycerol + Orthophosphate (R02239, EC 3.1.3.4). Catalysed by phospholipid phosphatase: PLPP1 (104686671), PLPP3 (104695166), PLPP2 (104697003); phosphatidate phosphatase LPIN: LPIN1 (104685433), LPIN2 (104687300), LPIN3 (104687885).
Step 4: 1,2-Diacyl-sn-glycerol <=> Triacylglycerol. Triacylglycerol + CoA <=> 1,2-Diacyl-sn-glycerol + Acyl-CoA (R02251, EC 2.3.1.20). Catalysed by diacylglycerol O-acyltransferase 2: DGAT2 (104686963), 104691343.

Reaction sequence 45:
Step 1: D-Fructose 6-phosphate <=> D-Glucosamine 6-phosphate. L-Glutamine + D-Fructose 6-phosphate <=> L-Glutamate + D-Glucosamine 6-phosphate (R00768, EC 2.6.1.16). Catalysed by glutamine---fructose-6-phosphate transaminase (isomerizing): GFPT1 (104683145), GFPT2 (104689703).
Step 2: D-Glucosamine 6-phosphate <=> N-Acetyl-D-glucosamine 6-phosphate. Acetyl-CoA + D-Glucosamine 6-phosphate <=> CoA + N-Acetyl-D-glucosamine 6-phosphate (R02058, EC 2.3.1.4). Catalysed by glucosamine-phosphate N-acetyltransferase: GNPNAT1 (104695909).
Step 3: N-Acetyl-D-glucosamine 6-phosphate <=> N-Acetyl-alpha-D-glucosamine 1-phosphate (R08193, EC 5.4.2.3). Catalysed by phosphoacetylglucosamine mutase: PGM3 (104692686).
Step 4: N-Acetyl-alpha-D-glucosamine 1-phosphate <=> UDP-N-acetyl-alpha-D-glucosamine. UTP + N-Acetyl-alpha-D-glucosamine 1-phosphate <=> Diphosphate + UDP-N-acetyl-alpha-D-glucosamine (R00416, EC 2.7.7.23). Catalysed by UDP-N-acetylglucosamine/UDP-N-acetylgalactosamine diphosphorylase: UAP1 (104695596).

Reaction sequence 46:
Step 1: L-Ornithine <=> L-Glutamate 5-semialdehyde. L-Ornithine + 2-Oxoglutarate <=> L-Glutamate 5-semialdehyde + L-Glutamate (R00667, EC 2.6.1.13). Catalysed by ornithine--oxo-acid transaminase: OAT (104694949).
Step 2: L-Glutamate 5-semialdehyde <=> (S)-1-Pyrroline-5-carboxylate. L-Glutamate 5-semialdehyde <=> (S)-1-Pyrroline-5-carboxylate + H2O (R03314). Non-enzymatic.
Step 3: (S)-1-Pyrroline-5-carboxylate <=> L-Proline. L-Proline + NAD+ <=> (S)-1-Pyrroline-5-carboxylate + NADH + H+ (R01248, EC 1.5.1.2). Catalysed by pyrroline-5-carboxylate reductase: PYCR3 (104692591), PYCR1 (104698224). Alternatively: L-Proline + NADP+ <=> (S)-1-Pyrroline-5-carboxylate + NADPH + H+ (R01251, EC 1.5.1.2). Catalysed by pyrroline-5-carboxylate reductase: PYCR3, PYCR1.
Step 4: L-Proline <=> (S)-1-Pyrroline-5-carboxylate. L-Proline + Quinone <=> (S)-1-Pyrroline-5-carboxylate + Hydroquinone (R01253, EC 1.5.5.2). Catalysed by proline dehydrogenase: PRODH (104694978).

Reaction sequence 47:
Step 1: C22970 <=> C22971. C22970 + H2O <=> C22971 + Hexadecanoic acid (R13398, EC 3.-.-.-). Catalysed by GPI inositol-deacylase: PGAP1 (104693752).
Step 2: C22971 <=> C22963. C22971 + H2O <=> C22963 + Ethanolamine phosphate (R13399, EC 3.1.-.-). Catalysed by ethanolamine phosphate phosphodiesterase: MPPE1 (104687271).
Step 3: C22963 <=> C22964. C22963 + H2O <=> C22964 + Unsaturated fatty acid (R13394, EC 3.1.1.-). Catalysed by post-GPI attachment to proteins factor 3: PGAP3 (120411382).
Step 4: C22964 <=> C22965. C22964 + Stearoyl-CoA <=> C22965 + CoA (R13396, EC 2.3.1.-). Catalysed by post-GPI attachment to proteins factor 2: PGAP2 (104698067).

Reaction sequence 48:
Step 1: 3-Phospho-D-glycerate <=> 3-Phosphonooxypyruvate. 3-Phospho-D-glycerate + NAD+ <=> 3-Phosphonooxypyruvate + NADH + H+ (R01513, EC 1.1.1.95). Catalysed by D-3-phosphoglycerate dehydrogenase / 2-oxoglutarate reductase: PHGDH (104695603).
Step 2: 3-Phosphonooxypyruvate <=> O-Phospho-L-serine. O-Phospho-L-serine + 2-Oxoglutarate <=> 3-Phosphonooxypyruvate + L-Glutamate (R04173, EC 2.6.1.52). Catalysed by phosphoserine aminotransferase: PSAT1 (104691991).
Step 3: O-Phospho-L-serine <=> L-Serine. O-Phospho-L-serine + H2O <=> L-Serine + Orthophosphate (R00582, EC 3.1.3.3). Catalysed by phosphoserine phosphatase: PSPH (104691088).

Reaction sequence 49:
Step 1: L-Glutamate <=> 4-Aminobutanoate. L-Glutamate <=> 4-Aminobutanoate + CO2 (R00261, EC 4.1.1.15). Catalysed by glutamate decarboxylase: GAD2 (104689235), GAD1 (104693887).
Step 2: 4-Aminobutanoate <=> Succinate semialdehyde. 4-Aminobutanoate + 2-Oxoglutarate <=> Succinate semialdehyde + L-Glutamate (R01648, EC 2.6.1.19). Catalysed by 4-aminobutyrate aminotransferase / (S)-3-amino-2-methylpropionate transaminase: ABAT (104684698).
Step 3: Succinate semialdehyde <=> Succinate. Succinate semialdehyde + NAD+ + H2O <=> Succinate + NADH + H+ (R00713, EC 1.2.1.24). Catalysed by succinate-semialdehyde dehydrogenase: ALDH5A1 (104691447).

Reaction sequence 50:
Step 1: 1D-myo-Inositol 1,3,4-trisphosphate <=> 1D-myo-Inositol 1,3,4,6-tetrakisphosphate. ATP + 1D-myo-Inositol 1,3,4-trisphosphate <=> ADP + 1D-myo-Inositol 1,3,4,6-tetrakisphosphate (R03429, EC 2.7.1.159). Catalysed by inositol-1,3,4-trisphosphate 5/6-kinase / inositol-tetrakisphosphate 1-kinase: ITPK1 (104688688).
Step 2: 1D-myo-Inositol 1,3,4,6-tetrakisphosphate <=> 1D-myo-Inositol 1,3,4,5,6-pentakisphosphate. ATP + 1D-myo-Inositol 1,3,4,6-tetrakisphosphate <=> ADP + 1D-myo-Inositol 1,3,4,5,6-pentakisphosphate (R03478, EC 2.7.1.140). Catalysed by inositol-polyphosphate multikinase: IPMK (104695108).
Step 3: 1D-myo-Inositol 1,3,4,5,6-pentakisphosphate <=> Phytic acid. Phytic acid + ADP <=> 1D-myo-Inositol 1,3,4,5,6-pentakisphosphate + ATP (R05202, EC 2.7.1.158). Catalysed by inositol-pentakisphosphate 2-kinase: IPPK (104683418).

Reaction sequence 51:
Step 1: (Gal)2 (GlcA)1 (Xyl)1 (Ser)1 <=> (Gal)2 (GalNAc)1 (GlcA)1 (Xyl)1 (Ser)1. UDP-N-acetyl-D-galactosamine + G00157 <=> UDP + G00158 (R05929, EC 2.4.1.174). Catalysed by chondroitin sulfate N-acetylgalactosaminyltransferase 1/2: CSGALNACT2 (104690220), CSGALNACT1 (104697139).
Step 2: (Gal)2 (GalNAc)1 (GlcA)1 (Xyl)1 (Ser)1 <=> (Gal)2 (GalNAc)1 (GlcA)2 (Xyl)1 (Ser)1. UDP-D-glucuronate + G00158 <=> UDP + G00159 (R05931, EC 2.4.1.226). Catalysed by chondroitin polymerizing factor: CHPF (104693941); chondroitin polymerizing factor 2: CHPF2 (104684255); chondroitin sulfate synthase: CHSY1 (104684076), CHSY3 (104689810).
Step 3: (Gal)2 (GalNAc)1 (GlcA)2 (Xyl)1 (Ser)1 <=> (Gal)2 (GalNAc)2 (GlcA)2 (Xyl)1 (Ser)1. UDP-N-acetyl-D-galactosamine + G00159 <=> UDP + G00160 (R05932, EC 2.4.1.175). Catalysed by chondroitin polymerizing factor: CHPF; chondroitin sulfate synthase: CHSY1, CHSY3.

Reaction sequence 52:
Step 1: L-Arginine <=> Guanidinoacetate. L-Arginine + Glycine <=> L-Ornithine + Guanidinoacetate (R00565, EC 2.1.4.1). Catalysed by glycine amidinotransferase: GATM (104684102).
Step 2: Guanidinoacetate <=> Creatine. S-Adenosyl-L-methionine + Guanidinoacetate <=> S-Adenosyl-L-homocysteine + Creatine (R01883, EC 2.1.1.2). Catalysed by guanidinoacetate N-methyltransferase: GAMT (104697066).
Step 3: Creatine <=> Phosphocreatine. ATP + Creatine <=> ADP + Phosphocreatine (R01881, EC 2.7.3.2). Catalysed by creatine kinase: 104684040, CKB (104686814), CKMT2 (104695827).
Step 4: Phosphocreatine <=> Creatinine. Phosphocreatine <=> Creatinine + Orthophosphate (R07420). Non-enzymatic.

Reaction sequence 53:
Step 1: L-Glutamate <=> L-Glutamyl 5-phosphate. ATP + L-Glutamate <=> ADP + L-Glutamyl 5-phosphate (R00239, EC 2.7.2.11). Catalysed by delta-1-pyrroline-5-carboxylate synthetase: ALDH18A1 (104694923).
Step 2: L-Glutamyl 5-phosphate <=> L-Glutamate 5-semialdehyde. L-Glutamate 5-semialdehyde + Orthophosphate + NADP+ <=> L-Glutamyl 5-phosphate + NADPH + H+ (R03313, EC 1.2.1.41). Catalysed by delta-1-pyrroline-5-carboxylate synthetase: ALDH18A1.
Step 3: L-Glutamate 5-semialdehyde <=> (S)-1-Pyrroline-5-carboxylate. L-Glutamate 5-semialdehyde <=> (S)-1-Pyrroline-5-carboxylate + H2O (R03314). Non-enzymatic.
Step 4: (S)-1-Pyrroline-5-carboxylate <=> L-Proline. Reaction R01251 (PYCR3, PYCR1), as in step 3 of reaction sequence 46.

Reaction sequence 54:
Step 1: Triacylglycerol <=> 1,2-Diacyl-sn-glycerol. Triacylglycerol + H2O <=> 1,2-Diacyl-sn-glycerol + Fatty acid (R02250, EC 3.1.1.3). Catalysed by bile salt-stimulated lipase: 104688324, 120410899; pancreatic triacylglycerol lipase: PNLIP (104694986); pancreatic lipase-related protein 3: 104694994; patatin-like phospholipase domain-containing protein 2: PNPLA2 (104688026), 104696128; hepatic triacylglycerol lipase: LIPC (104683828); endothelial lipase: LIPG (104686782).
Step 2: 1,2-Diacyl-sn-glycerol <=> 1-Acylglycerol. 1,2-Diacyl-sn-glycerol + H2O <=> 1-Acylglycerol + Fatty acid (R02687, EC 3.1.1.3). Catalysed by bile salt-stimulated lipase: 104688324, 120410899; pancreatic triacylglycerol lipase: PNLIP; pancreatic lipase-related protein 3: 104694994; patatin-like phospholipase domain-containing protein 2: PNPLA2, 104696128; hepatic triacylglycerol lipase: LIPC; endothelial lipase: LIPG.
Step 3: 1-Acylglycerol <=> Glycerol. 1-Acylglycerol + H2O <=> Glycerol + Fatty acid (R01351, EC 3.1.1.23). Catalysed by acylglycerol lipase: MGLL (104683290).

Reaction sequence 55:
Step 1: Propanoyl-CoA <=> (S)-Methylmalonyl-CoA. ATP + Propanoyl-CoA + HCO3- <=> ADP + Orthophosphate + (S)-Methylmalonyl-CoA (R01859, EC 6.4.1.3). Catalysed by propionyl-CoA carboxylase alpha subunit: PCCA (104685983); propionyl-CoA carboxylase beta subunit: PCCB (104696686).
Step 2: (S)-Methylmalonyl-CoA <=> (R)-Methylmalonyl-CoA. (R)-Methylmalonyl-CoA <=> (S)-Methylmalonyl-CoA (R02765, EC 5.1.99.1). Catalysed by methylmalonyl-CoA/ethylmalonyl-CoA epimerase: MCEE (104684031).
Step 3: (R)-Methylmalonyl-CoA <=> Succinyl-CoA (R00833, EC 5.4.99.2). Catalysed by methylmalonyl-CoA mutase: MMUT (104685373).

Reaction sequence 56:
Step 1: alpha-D-Glucose <=> alpha-D-Glucose 6-phosphate. Reaction R01786 (104683168, HK3, HK1, 104690146, GCK), as in step 1 of reaction sequence 6.
Step 2: alpha-D-Glucose 6-phosphate <=> D-Glucose 1-phosphate. D-Glucose 1-phosphate <=> alpha-D-Glucose 6-phosphate (R00959, EC 5.4.2.2). Catalysed by phosphoglucomutase: PGM1 (104695138); phosphoglucomutase / phosphopentomutase: PGM2 (104690683).
Step 3: D-Glucose 1-phosphate <=> UDP-glucose. UTP + D-Glucose 1-phosphate <=> Diphosphate + UDP-glucose (R00289, EC 2.7.7.9). Catalysed by UTP--glucose-1-phosphate uridylyltransferase: UGP2 (104696611).

Reaction sequence 57:
Step 1: Choline <=> Betaine aldehyde. Choline + Acceptor <=> Betaine aldehyde + Reduced acceptor (R01025, EC 1.1.99.1). Catalysed by choline dehydrogenase: CHDH (104683259).
Step 2: Betaine aldehyde <=> Betaine. Betaine aldehyde + NAD+ + H2O <=> Betaine + NADH + 2 H+ (R02565, EC 1.2.1.8). Catalysed by aldehyde dehydrogenase family 7 member A1: ALDH7A1 (104690506). Alternatively: Betaine aldehyde + NADP+ + H2O <=> Betaine + NADPH + 2 H+ (R02566, EC 1.2.1.8). Catalysed by aldehyde dehydrogenase family 7 member A1: ALDH7A1.

Reaction sequence 58:
Step 1: Lactosylceramide <=> GM3. CMP-N-acetylneuraminate + Lactosylceramide <=> CMP + GM3 (R05937, EC 2.4.3.9). Catalysed by lactosylceramide alpha-2,3-sialyltransferase (sialyltransferase 9): ST3GAL5 (104690804).
Step 2: GM3 <=> GD3. CMP-N-acetylneuraminate + GM3 <=> CMP + GD3 (R05940, EC 2.4.3.8). Catalysed by alpha-N-acetylneuraminate alpha-2,8-sialyltransferase (sialyltransferase 8A): ST8SIA1 (104692305).
Step 3: GD3 <=> GT3. CMP-N-acetylneuraminate + GD3 <=> CMP + GT3 (R05947, EC 2.4.3.8). Catalysed by alpha-N-acetyl-neuraminate alpha-2,8-sialyltransferase (sialyltransferase 8E): ST8SIA5 (104695700); alpha-N-acetylneuraminate alpha-2,8-sialyltransferase (sialyltransferase 8A): ST8SIA1.

Reaction sequence 59:
Step 1: Choline <=> Choline phosphate. ATP + Choline <=> ADP + Choline phosphate (R01021, EC 2.7.1.32). Catalysed by choline/ethanolamine kinase: CHKA (104692052).
Step 2: Choline phosphate <=> CDP-choline. CTP + Choline phosphate <=> Diphosphate + CDP-choline (R01890, EC 2.7.7.15). Catalysed by choline-phosphate cytidylyltransferase: PCYT1B (104686205), PCYT1A (104687935).
Step 3: CDP-choline <=> Phosphatidylcholine. CDP-choline + 1,2-Diacyl-sn-glycerol <=> CMP + Phosphatidylcholine (R01321, EC 2.7.8.2). Catalysed by diacylglycerol cholinephosphotransferase: CHPT1 (104696223); choline/ethanolamine phosphotransferase: CEPT1 (104692467).

Reaction sequence 60:
Step 1: Phosphatidylethanolamine <=> Phosphatidyl-N-methylethanolamine. S-Adenosyl-L-methionine + Phosphatidylethanolamine <=> S-Adenosyl-L-homocysteine + Phosphatidyl-N-methylethanolamine (R02056, EC 2.1.1.17). Catalysed by phosphatidylethanolamine/phosphatidyl-N-methylethanolamine N-methyltransferase: PEMT (104684776).
Step 2: Phosphatidyl-N-methylethanolamine <=> Phosphatidyl-N-dimethylethanolamine. S-Adenosyl-L-methionine + Phosphatidyl-N-methylethanolamine <=> S-Adenosyl-L-homocysteine + Phosphatidyl-N-dimethylethanolamine (R03424, EC 2.1.1.71). Catalysed by phosphatidylethanolamine/phosphatidyl-N-methylethanolamine N-methyltransferase: PEMT.
Step 3: Phosphatidyl-N-dimethylethanolamine <=> Phosphatidylcholine. S-Adenosyl-L-methionine + Phosphatidyl-N-dimethylethanolamine <=> S-Adenosyl-L-homocysteine + Phosphatidylcholine (R01320, EC 2.1.1.71). Catalysed by phosphatidylethanolamine/phosphatidyl-N-methylethanolamine N-methyltransferase: PEMT.

Reaction sequence 61:
Step 1: Ethanolamine <=> Ethanolamine phosphate. ATP + Ethanolamine <=> ADP + Ethanolamine phosphate (R01468, EC 2.7.1.82). Catalysed by ethanolamine kinase: ETNK1 (104692303), ETNK2 (104692517); choline/ethanolamine kinase: CHKA.
Step 2: Ethanolamine phosphate <=> CDP-ethanolamine. CTP + Ethanolamine phosphate <=> Diphosphate + CDP-ethanolamine (R02038, EC 2.7.7.14). Catalysed by ethanolamine-phosphate cytidylyltransferase: PCYT2 (104698191).
Step 3: CDP-ethanolamine <=> Phosphatidylethanolamine. CDP-ethanolamine + 1,2-Diacyl-sn-glycerol <=> CMP + Phosphatidylethanolamine (R02057, EC 2.7.8.1). Catalysed by ethanolaminephosphotransferase: SELENOI (104690407); choline/ethanolamine phosphotransferase: CEPT1.

Reaction sequence 62 (genes listed for only part of it):
Step 1: D-Glucose 1-phosphate <=> UDP-glucose. Reaction R00289 (UGP2), as in step 3 of reaction sequence 56.
Step 2: UDP-glucose <=> Amylose. UDP-glucose + Amylose <=> UDP + Amylose (R00292, EC 2.4.1.11). Catalysed by glycogen synthase: GYS2 (104696143); glycogenin: GYG2 (104686004), GYG1 (104688114).
Step 3: From the substrate of step 1: D-Glucose 1-phosphate <=> ADP-glucose. Reaction R00948. No gene is listed for this step.
Step 4: ADP-glucose <=> Amylose. Reaction R02421. No gene is listed for this step.
Step 5: Amylose <=> Starch (R02110, EC 2.4.1.18). Catalysed by 1,4-alpha-glucan branching enzyme: GBE1 (104689444).

Reaction sequence 63:
Step 1: Octanoyl-[acp] <=> [Glycine cleavage system H]-N6-octanoyl-L-lysine. Octanoyl-[acp] + Glycine cleavage system H <=> [Glycine cleavage system H]-N6-octanoyl-L-lysine + Acyl-carrier protein (R12428, EC 2.3.1.181). Catalysed by lipoyl(octanoyl) transferase 2: LIPT2 (120411473).
Step 2: [Glycine cleavage system H]-N6-octanoyl-L-lysine <=> Dihydrolipoylprotein. [Glycine cleavage system H]-N6-octanoyl-L-lysine + [Fe-S] cluster scaffold protein carrying a [4Fe-4S]2+ cluster + 2 S-Adenosyl-L-methionine + 2 Reduced [2Fe-2S] ferredoxin + 8 H+ <=> Dihydrolipoylprotein + [Fe-S] cluster scaffold protein + 2 Hydrogen sulfide + 4 Fe2+ + 2 L-Methionine + 2 5'-Deoxyadenosine + 2 Oxidized [2Fe-2S] ferredoxin (R12424, EC 2.8.1.8). Catalysed by lipoyl synthase: LIAS (104690882).
Step 3: Dihydrolipoylprotein <=> Enzyme N6-(dihydrolipoyl)lysine. Dihydrolipoylprotein + Lipoyl-carrier protein E2 <=> Glycine cleavage system H + Enzyme N6-(dihydrolipoyl)lysine (R12432, EC 2.3.1.204). Catalysed by lipoyltransferase 1: LIPT1 (104686048).

Reaction sequence 64:
Step 1: Betaine <=> N,N-Dimethylglycine. Betaine + L-Homocysteine <=> N,N-Dimethylglycine + L-Methionine (R02821, EC 2.1.1.5). Catalysed by betaine-homocysteine S-methyltransferase: 104695711.
Step 2: N,N-Dimethylglycine <=> Sarcosine. N,N-Dimethylglycine + Tetrahydrofolate + Electron-transferring flavoprotein <=> Sarcosine + 5,10-Methylenetetrahydrofolate + Reduced electron-transferring flavoprotein (R01565, EC 1.5.8.4). Catalysed by dimethylglycine dehydrogenase: DMGDH (104695710).
Step 3: Sarcosine <=> Glycine. Sarcosine + Tetrahydrofolate + Electron-transferring flavoprotein <=> Glycine + 5,10-Methylenetetrahydrofolate + Reduced electron-transferring flavoprotein (R00611, EC 1.5.8.3). Catalysed by sarcosine dehydrogenase: SARDH (104688488).

Reaction sequence 65:
Step 1: D-Mannose <=> D-Mannose 6-phosphate. ATP + D-Mannose <=> ADP + D-Mannose 6-phosphate (R01326, EC 2.7.1.1). Catalysed by hexokinase: 104683168, HK3, HK1, 104690146.
Step 2: D-Mannose 6-phosphate <=> D-Mannose 1-phosphate (R01818, EC 5.4.2.8). Catalysed by phosphomannomutase: PMM2 (104684969), PMM1 (104696351).
Step 3: D-Mannose 1-phosphate <=> GDP-mannose. GTP + D-Mannose 1-phosphate <=> Diphosphate + GDP-mannose (R00885, EC 2.7.7.13). Catalysed by mannose-1-phosphate guanylyltransferase: GMPPB (104683419), GMPPA (104693945).

Reaction sequence 66 (genes listed for only part of it):
Step 1: Putrescine <=> N-Acetylputrescine. Reaction R01156. No gene is listed for this step.
Step 2: N-Acetylputrescine <=> N4-Acetylaminobutanal. N-Acetylputrescine + H2O + Oxygen <=> N4-Acetylaminobutanal + Ammonia + Hydrogen peroxide (R04025, EC 1.4.3.4). Catalysed by monoamine oxidase: 104686235, 104686357.
Step 3: N4-Acetylaminobutanal <=> 4-Acetamidobutanoate. N4-Acetylaminobutanal + NAD+ + H2O <=> 4-Acetamidobutanoate + NADH + H+ (R05050, EC 1.2.1.3). Catalysed by aldehyde dehydrogenase (NAD+): ALDH2 (104688675), 104691019, 109145003; aldehyde dehydrogenase family 9 member A1: ALDH9A1 (104695470); aldehyde dehydrogenase family 7 member A1: ALDH7A1.
Step 4: 4-Acetamidobutanoate <=> 4-Aminobutanoate. Reaction R01987. No gene is listed for this step.

Reaction sequence 67:
Step 1: N-Acylsphingosine <=> Glucosylceramide. UDP-glucose + N-Acylsphingosine <=> UDP + Glucosylceramide (R01497, EC 2.4.1.80). Catalysed by ceramide glucosyltransferase: UGCG (104690512).
Step 2: Glucosylceramide <=> Lactosylceramide. Glucosylceramide + UDP-alpha-D-galactose <=> Lactosylceramide + UDP (R03354, EC 2.4.1.274). Catalysed by beta-1,4-galactosyltransferase 6: B4GALT6 (104690421); beta-1,4-galactosyltransferase 5: B4GALT5 (104687783).

Reaction sequence 68:
Step 1: L-Glutamate <=> gamma-L-Glutamyl-L-cysteine. ATP + L-Glutamate + L-Cysteine <=> ADP + Orthophosphate + gamma-L-Glutamyl-L-cysteine (R00894, EC 6.3.2.2). Catalysed by glutamate---cysteine ligase catalytic subunit: GCLC (104693503); glutamate---cysteine ligase regulatory subunit: GCLM (104695351).
Step 2: gamma-L-Glutamyl-L-cysteine <=> Glutathione. ATP + gamma-L-Glutamyl-L-cysteine + Glycine <=> ADP + Orthophosphate + Glutathione (R00497, EC 6.3.2.3). Catalysed by glutathione synthase: GSS (104687897).

Reaction sequence 69:
Step 1: Sphingosine <=> Sphingosine 1-phosphate. Sphingosine + ATP <=> Sphingosine 1-phosphate + ADP (R01926, EC 2.7.1.91). Catalysed by sphingosine kinase: SPHK1 (104694392).
Step 2: Sphingosine 1-phosphate <=> Ethanolamine phosphate. Sphingosine 1-phosphate <=> Ethanolamine phosphate + Hexadecenal (R06516, EC 4.1.2.27). Catalysed by sphinganine-1-phosphate aldolase: SGPL1 (104690130).

Reaction sequence 70:
Step 1: alpha-D-Galactose <=> alpha-D-Galactose 1-phosphate. ATP + alpha-D-Galactose <=> ADP + alpha-D-Galactose 1-phosphate (R01092, EC 2.7.1.6). Catalysed by galactokinase: GALK1 (104694383).
Step 2: alpha-D-Galactose 1-phosphate <=> UDP-alpha-D-galactose. UDP-glucose + alpha-D-Galactose 1-phosphate <=> D-Glucose 1-phosphate + UDP-alpha-D-galactose (R00955, EC 2.7.7.12). Catalysed by UDPglucose--hexose-1-phosphate uridylyltransferase: GALT (104686733).

Reaction sequence 71:
Step 1: Lactosylceramide <=> Globotriaosylceramide. UDP-D-galactose + Lactosylceramide <=> UDP + Globotriaosylceramide (R05960, EC 2.4.1.228). Catalysed by lactosylceramide 4-alpha-galactosyltransferase: 104696146, 120409617.
Step 2: Globotriaosylceramide <=> Globoside. UDP-N-acetyl-D-galactosamine + Globotriaosylceramide <=> UDP + Globoside (R05962, EC 2.4.1.79). Catalysed by galactosylgalactosylglucosylceramide beta-D-acetylgalactosaminyltransferase: B3GALNT1 (104688069).

Reaction sequence 72:
Step 1: Lactosylceramide <=> Lc3Cer. UDP-N-acetyl-D-glucosamine + Lactosylceramide <=> UDP + Lc3Cer (R05971, EC 2.4.1.206). Catalysed by beta-1,3-N-acetylglucosaminyltransferase 5: B3GNT5 (104687996).
Step 2: Lc3Cer <=> Lc4Cer. UDP-D-galactose + Lc3Cer <=> UDP + Lc4Cer (R06006, EC 2.4.1.86). Catalysed by beta-1,3-galactosyltransferase 5: B3GALT5 (104696768); beta-1,3-galactosyltransferase 1: B3GALT1 (104693905); beta-1,3-galactosyltransferase 2: 104695420, 104695422, 120412239.

Reaction sequence 73:
Step 1: Starch <=> D-Glucose 1-phosphate. Starch + Orthophosphate <=> Amylose + D-Glucose 1-phosphate (R02111, EC 2.4.1.1). Catalysed by glycogen phosphorylase: PYGL (104695930), PYGB (104696668), 120412308; glycogen debranching enzyme: AGL (104695373).
Step 2: D-Glucose 1-phosphate <=> D-Glucose 6-phosphate (R08639, EC 5.4.2.2). Catalysed by phosphoglucomutase: PGM1.

Reaction sequence 74:
Step 1: GDP-mannose <=> GDP-4-dehydro-6-deoxy-D-mannose. GDP-mannose <=> GDP-4-dehydro-6-deoxy-D-mannose + H2O (R00888, EC 4.2.1.47). Catalysed by GDPmannose 4,6-dehydratase: GMDS (104696804).
Step 2: GDP-4-dehydro-6-deoxy-D-mannose <=> GDP-L-fucose. GDP-L-fucose + NADP+ <=> GDP-4-dehydro-6-deoxy-D-mannose + NADPH + H+ (R05692, EC 1.1.1.271). Catalysed by GDP-L-fucose synthase: GFUS (104692593).

Reaction sequence 75:
Step 1: L-Fucose <=> L-Fucose 1-phosphate. ATP + L-Fucose <=> ADP + L-Fucose 1-phosphate (R03161, EC 2.7.1.52). Catalysed by fucokinase: FCSK (104687567).
Step 2: L-Fucose 1-phosphate <=> GDP-L-fucose. GTP + L-Fucose 1-phosphate <=> Diphosphate + GDP-L-fucose (R01951, EC 2.7.7.30). Catalysed by fucose-1-phosphate guanylyltransferase: FPGT (104695484).

Reaction sequence 76 (genes listed for only part of it):
Step 1: Cholesterol <=> 7alpha-Hydroxycholesterol. Cholesterol + Oxygen + [Reduced NADPH---hemoprotein reductase] <=> 7alpha-Hydroxycholesterol + [Oxidized NADPH---hemoprotein reductase] + H2O (R01463, EC 1.14.14.23). Catalysed by cholesterol 7alpha-monooxygenase: CYP7A1 (104690369).
Step 2: 7alpha-Hydroxycholesterol <=> 7alpha-Hydroxycholest-4-en-3-one. 7alpha-Hydroxycholesterol + NAD+ <=> 7alpha-Hydroxycholest-4-en-3-one + NADH + H+ (R04263, EC 1.1.1.181). Catalysed by cholest-5-ene-3beta,7alpha-diol 3beta-dehydrogenase: 104691231.
Step 3: 7alpha-Hydroxycholest-4-en-3-one <=> 4-Cholesten-7alpha,12alpha-diol-3-one. 7alpha-Hydroxycholest-4-en-3-one + [Reduced NADPH---hemoprotein reductase] + Oxygen <=> 4-Cholesten-7alpha,12alpha-diol-3-one + [Oxidized NADPH---hemoprotein reductase] + H2O (R04826, EC 1.14.14.139). Catalysed by sterol 12-alpha-hydroxylase: CYP8B1 (104686389).
Step 4: 4-Cholesten-7alpha,12alpha-diol-3-one <=> 7alpha,12alpha-Dihydroxy-5beta-cholestan-3-one. 7alpha,12alpha-Dihydroxy-5beta-cholestan-3-one + NADP+ <=> 4-Cholesten-7alpha,12alpha-diol-3-one + NADPH + H+ (R04823, EC 1.3.1.3). Catalysed by 3-oxo-5-beta-steroid 4-dehydrogenase: AKR1D1 (104696483).
Step 5: 7alpha,12alpha-Dihydroxy-5beta-cholestan-3-one <=> 3alpha,7alpha,12alpha-Trihydroxy-5beta-cholestane. Reaction R04824 or R04825. No gene is listed for this step.
Step 6: 3alpha,7alpha,12alpha-Trihydroxy-5beta-cholestane <=> 3alpha,7alpha,12alpha,26-Tetrahydroxy-5beta-cholestane. 3alpha,7alpha,12alpha-Trihydroxy-5beta-cholestane + Oxygen + 2 H+ + 2 Reduced adrenal ferredoxin <=> 3alpha,7alpha,12alpha,26-Tetrahydroxy-5beta-cholestane + H2O + 2 Oxidized adrenal ferredoxin (R04807, EC 1.14.15.15). Catalysed by cholestanetriol 26-monooxygenase: CYP27A1 (104693966).
Step 7: 3alpha,7alpha,12alpha,26-Tetrahydroxy-5beta-cholestane <=> 3alpha,7alpha,12alpha-Trihydroxy-5beta-cholestan-26-al (R08759, EC 1.14.15.15). Catalysed by cholestanetriol 26-monooxygenase: CYP27A1.
Step 8: 3alpha,7alpha,12alpha-Trihydroxy-5beta-cholestan-26-al <=> 3alpha,7alpha,12alpha-Trihydroxy-5beta-cholestanoate. 3alpha,7alpha,12alpha-Trihydroxy-5beta-cholestan-26-al + Oxygen + 2 H+ + 2 Reduced adrenal ferredoxin <=> 3alpha,7alpha,12alpha-Trihydroxy-5beta-cholestanoate + H2O + 2 Oxidized adrenal ferredoxin (R08761, EC 1.14.15.15). Catalysed by cholestanetriol 26-monooxygenase: CYP27A1.
Step 9: 3alpha,7alpha,12alpha-Trihydroxy-5beta-cholestanoate <=> (25R)-3alpha,7alpha,12alpha-Trihydroxy-5beta-cholestan-26-oyl-CoA. Reaction R08733. No gene is listed for this step.
Step 10: (25R)-3alpha,7alpha,12alpha-Trihydroxy-5beta-cholestan-26-oyl-CoA <=> (25S)-3alpha,7alpha,12alpha-Trihydroxy-5beta-cholestan-26-oyl-CoA (R08734, EC 5.1.99.4). Catalysed by alpha-methylacyl-CoA racemase: AMACR (104686596).
Step 11: (25S)-3alpha,7alpha,12alpha-Trihydroxy-5beta-cholestan-26-oyl-CoA <=> (24E)-3alpha,7alpha,12alpha-Trihydroxy-5beta-cholest-24-enoyl-CoA. Reaction R08735 (ACOX2), as in step 1 of reaction sequence 15.
Step 12: (24E)-3alpha,7alpha,12alpha-Trihydroxy-5beta-cholest-24-enoyl-CoA <=> (24R,25R)-3alpha,7alpha,12alpha,24-Tetrahydroxy-5beta-cholestanoyl-CoA. Reaction R04813 (HSD17B4), as in step 2 of reaction sequence 15.
Step 13: (24R,25R)-3alpha,7alpha,12alpha,24-Tetrahydroxy-5beta-cholestanoyl-CoA <=> 3alpha,7alpha,12alpha-Trihydroxy-5beta-24-oxocholestanoyl-CoA. Reaction R04812 (HSD17B4), as in step 3 of reaction sequence 15.
Step 14: 3alpha,7alpha,12alpha-Trihydroxy-5beta-24-oxocholestanoyl-CoA <=> Choloyl-CoA. Reaction R03719 (SCP2), as in step 4 of reaction sequence 15.
Step 15: Choloyl-CoA <=> Cholic acid. Choloyl-CoA + H2O <=> Cholic acid + CoA (R07296, EC 3.1.2.27). Catalysed by bile acid-CoA:amino acid N-acyltransferase: 120410054; acyl-CoA thioesterase 8: ACOT8 (104687856).
Step 16: From the product of step 2: 7alpha-Hydroxycholest-4-en-3-one <=> 7alpha-Hydroxy-5beta-cholestan-3-one. 7alpha-Hydroxy-5beta-cholestan-3-one + NADP+ <=> 7alpha-Hydroxycholest-4-en-3-one + NADPH + H+ (R04817, EC 1.3.1.3). Catalysed by 3-oxo-5-beta-steroid 4-dehydrogenase: AKR1D1.
Step 17: 7alpha-Hydroxy-5beta-cholestan-3-one <=> 3alpha,7alpha-Dihydroxy-5beta-cholestane. Reaction R04818 or R04819. No gene is listed for this step.
Step 18: 3alpha,7alpha-Dihydroxy-5beta-cholestane <=> 3alpha,7alpha,26-Trihydroxy-5beta-cholestane. 3alpha,7alpha-Dihydroxy-5beta-cholestane + Oxygen + 2 H+ + 2 Reduced adrenal ferredoxin <=> 3alpha,7alpha,26-Trihydroxy-5beta-cholestane + H2O + 2 Oxidized adrenal ferredoxin (R04806, EC 1.14.15.15). Catalysed by cholestanetriol 26-monooxygenase: CYP27A1.
Step 19: 3alpha,7alpha,26-Trihydroxy-5beta-cholestane <=> 3alpha,7alpha-Dihydroxy-5beta-cholestan-26-al (R08758, EC 1.14.15.15). Catalysed by cholestanetriol 26-monooxygenase: CYP27A1.

Name of this pathway: Metabolic pathways - Corvus cornix (hooded crow)
KEGG pathway ccw01100
